One subsystem of AGORA2 Escherichia coli KTE233, a genome-scale metabolic model of Escherichia coli KTE233, version 2.01: 18 reactions and 28 genes.

- 5-hydroxy-L-tryptophan + H+ -> CO2 + Serotonin in the cytosol. 5-Hydroxy-L-Tryptophan Decarboxy-Lyase (EC 4.1.1.28), encoded by A191_RS12860 or WP_001005579.1. MetaNetX MNXR95078.
- 5-hydroxykynurenine + H+ -> 5-Hydroxykynurenamine + CO2 in the cytosol. 5-Hydroxykynurenamine Decarboxy-Lyase (EC 4.1.1.28), encoded by WP_001005579.1 or A191_RS12860. MetaNetX MNXR279.
- 2 Acetyl-CoA <-> Acetoacetyl-CoA + CoA in the cytosol. Acetyl Coenzyme A C-Acetyltransferase (EC 2.3.1.9), encoded by (WP_000438729.1 or A191_RS13420 or A191_RS21065 or A191_RS21630 or WP_000531942.1) or (A191_RS21630 or WP_000656029.1 or A191_RS21065 or A191_RS13420 or WP_000786549.1 or A191_RS18570). Rhea 21039; KEGG R00238; MetaNetX MNXR95194.
- chorismate + L-glutamine -> anthranilate + L-glutamate + H+ + Pyruvate in the cytosol. anthranilate synthase (EC 4.1.3.27), encoded by 1181777.3.3935_1.peg. MetaNetX MNXR32743.
- anthranilate + 5-Phospho-alpha-D-ribose 1-diphosphate -> Diphosphate + N-(5-Phospho-D-ribosyl)anthranilate in the cytosol. anthranilate phosphoribosyltransferase (EC 2.4.2.18), encoded by 1181777.3.3934_5.peg. MetaNetX MNXR68365.
- N-(5-Phospho-D-ribosyl)anthranilate <-> 1-(2-Carboxyphenylamino)-1-deoxy-D-ribulose 5-phosphate in the cytosol. phosphoribosylanthranilate isomerase (EC 5.3.1.24), encoded by 1181777.3.3933_9_6.peg. MetaNetX MNXR4422.
- 1-(2-Carboxyphenylamino)-1-deoxy-D-ribulose 5-phosphate + H+ -> C-(3-Indolyl)-glycerol 3-phosphate + CO2 + H2O in the cytosol. indole-3-glycerol-phosphate synthase (EC 4.1.1.48), encoded by 1181777.3.3933_9_6.peg. MetaNetX MNXR3091.
- C-(3-Indolyl)-glycerol 3-phosphate + L-serine -> Glyceraldehyde 3-phosphate + H2O + L-tryptophan in the cytosol. tryptophan synthase (indoleglycerol phosphate) (EC 4.2.1.20), encoded by 1181777.3.3931_10.peg or 1181777.3.3932_11.peg. MetaNetX MNXR7565.
- C-(3-Indolyl)-glycerol 3-phosphate <-> Glyceraldehyde 3-phosphate + Indole in the cytosol. (1S,2R)-1-C-(indol-3-yl)glycerol 3-phosphate (EC 4.2.1.20), encoded by (A191_RS04265 and A191_RS04270) or (A191_RS08565 or A191_RS17915). MetaNetX MNXR9546.
- Indole + L-serine -> H2O + L-tryptophan in the cytosol. tryptophan synthase (indole) (EC 4.2.1.122, 4.2.1.20), encoded by (A191_RS04265 and A191_RS04270) or (A191_RS08565 or A191_RS17915).
- H+ + L-tryptophan -> CO2 + Tryptamine in the cytosol. L-Tryptophan Decarboxy-Lyase (EC 4.1.1.28), encoded by A191_RS12860 or WP_001005579.1. Rhea 30342; KEGG R00685; MetaNetX MNXR101250.
- O2 + L-tryptophan -> CO2 + H2O + Indole-3-acetamide in the cytosol. Tryptophan 2-monooxygenase (EC 1.13.12.3), no gene assigned. MetaNetX MNXR7538.
- H2O + L-tryptophan -> Indole + Ammonium + Pyruvate in the cytosol. Tryptophanase (L-tryptophan) irreversible, no gene assigned.
- chorismate + Ammonium -> anthranilate + H2O + H+ + Pyruvate in the cytosol. anthranilate synthase 2 (EC 4.1.3.27), encoded by (A191_RS04255 and A191_RS04250) or (A191_RS08730 or WP_000052202.1). MetaNetX MNXR81688.
- 5-(beta-Formylethyl)-4,6-dihydroxypicolinate + H2O + NADP+ <-> 5-(beta-Carboxyethyl)-4,6-dihydroxypicolinate + 2 H+ + NADPH in the cytosol. 5-(2-Formylethyl)-4,6-dihydroxypicolinate: NADP+ Oxidoreductase, encoded by A191_RS15400 or WP_000799956.1.
- 5-(beta-Formylethyl)-4,6-dihydroxypicolinate + H2O + NAD+ <-> 5-(beta-Carboxyethyl)-4,6-dihydroxypicolinate + 2 H+ + NADH in the cytosol. 5-(2-Formylethyl)-4,6-dihydroxypicolinate: NAD+ Oxidoreductase, encoded by A191_RS15400 or WP_000799956.1.
- 2 3-hydroxyanthranilate + 4 O2 -> Cinnavalininate + 2 Hydrogen peroxide + 4 H+ + 2 superoxide in the cytosol. Catalase (EC 1.11.1.6), encoded by A191_RS12925 or A191_RS02120. KEGG R02670.
- cis,cis-2-amino-3-(3-oxoprop-1-enyl)but-2-enedioate + H+ -> 2-aminomuconate 6-semialdehyde(1-) + CO2 in the cytosol. Picolinic Acid Decarboxylase (EC 4.1.1.45), encoded by WP_001298201.1. Rhea 16560; KEGG R04323; MetaNetX MNXR102410.

Genes: A191_RS12860, WP_001005579.1, WP_000438729.1, A191_RS13420, A191_RS21065, A191_RS21630, WP_000531942.1, WP_000656029.1, WP_000786549.1, A191_RS18570, 1181777.3.3934_5.peg, 1181777.3.3935_1.peg, A191_RS04255, A191_RS04250, A191_RS08730, WP_000052202.1, A191_RS15400, WP_000799956.1, A191_RS12925, A191_RS02120, 1181777.3.3933_9_6.peg, WP_001298201.1, 1181777.3.3931_10.peg, 1181777.3.3932_11.peg, A191_RS04265, A191_RS04270, A191_RS08565, A191_RS17915

Subsystem: Tryptophan metabolism